One subsystem of GCA_030284685.1 (dienerlab/2026_strain_course), a genome-scale metabolic model of an organism or community that the file does not name: 42 reactions and 3 genes.

1. ATP:D-glucose 6-phosphotransferase, EC 2.7.1.1, 2.7.1.2
   ATP + D-Glucose => H+ + ADP + D-glucose-6-phosphate  (cytosol)
   Genes: JASUZV010000005_1_82
   KEGG R00299; MetaNetX MNXR100612

2. alpha-D-Glucose 1-phosphate 1,6-phosphomutase, EC 5.4.2.2
   Glucose-1-phosphate <=> D-glucose-6-phosphate  (cytosol)
   Genes: JASUZV010000001_1_78
   KEGG R08639; MetaNetX MNXR102548

3. ITP:D-glucose 6-phosphotransferase, EC 2.7.1.1, 2.7.1.2
   D-Glucose + ITP => H+ + D-glucose-6-phosphate + IDP  (cytosol)
   Genes: JASUZV010000005_1_82
   KEGG R00725; MetaNetX MNXR105324

4. ATP:D-fructose 6-phosphotransferase, EC 2.7.1.1, 2.7.1.2
   ATP + D-Fructose => H+ + ADP + D-fructose-6-phosphate  (cytosol)
   Genes: JASUZV010000005_1_82
   KEGG R00760; MetaNetX MNXR106668

5. ITP:D-fructose 6-phosphotransferase, EC 2.7.1.1, 2.7.1.2
   ITP + D-Fructose => H+ + IDP + D-fructose-6-phosphate  (cytosol)
   Genes: JASUZV010000005_1_82
   KEGG R00876; MetaNetX MNXR106729

6. D-Ribose 1,5-phosphomutase, EC 5.4.2.7
   Ribose 1-phosphate <=> ribose-5-phosphate  (cytosol)
   Genes: JASUZV010000001_1_78 or JASUZV010000003_1_48
   MetaNetX MNXR106810

7. dATP:D-glucose 6-phosphotransferase, EC 2.7.1.1, 2.7.1.2
   D-Glucose + dATP => H+ + D-glucose-6-phosphate + dADP  (cytosol)
   Genes: JASUZV010000005_1_82
   KEGG R01139; MetaNetX MNXR105325

8. dATP:D-fructose 6-phosphotransferase, EC 2.7.1.1, 2.7.1.2
   D-Fructose + dATP => H+ + D-fructose-6-phosphate + dADP  (cytosol)
   Genes: JASUZV010000005_1_82
   KEGG R01140; MetaNetX MNXR106836

9. ATP:D-mannose 6-phosphotransferase, EC 2.7.1.1, 2.7.1.2
   ATP + D-Mannose => H+ + ADP + D-mannose-6-phosphate  (cytosol)
   Genes: JASUZV010000005_1_82
   KEGG R01326; MetaNetX MNXR95795

10. ITP:D-mannose 6-phosphotransferase, EC 2.7.1.1, 2.7.1.2
   ITP + D-Mannose => H+ + IDP + D-mannose-6-phosphate  (cytosol)
   Genes: JASUZV010000005_1_82
   KEGG R01327; MetaNetX MNXR105328

11. dATP:D-mannose 6-phosphotransferase, EC 2.7.1.1, 2.7.1.2
   dATP + D-Mannose => H+ + D-mannose-6-phosphate + dADP  (cytosol)
   Genes: JASUZV010000005_1_82
   KEGG R01330; MetaNetX MNXR105329

12. ATP:beta-D-glucose 6-phosphotransferase, EC 2.7.1.1, 2.7.1.2
   beta-D-Glucose + ATP => H+ + ADP + beta-D-Glucose 6-phosphate  (cytosol)
   Genes: JASUZV010000005_1_82
   KEGG R01600; MetaNetX MNXR107081

13. alpha-D-glucose 1,6-phosphomutase, EC 5.4.2.2
   Glucose-1-phosphate <=> beta-D-Glucose 6-phosphate  (cytosol)
   Genes: JASUZV010000001_1_78

14. ATP:D-glucosamine 6-phosphotransferase, EC 2.7.1.1, 2.7.1.2
   ATP + GLUM => H+ + ADP + D-Glucosamine phosphate  (cytosol)
   Genes: JASUZV010000005_1_82
   KEGG R01961; MetaNetX MNXR100613

15. ITP:D-glucosamine 6-phosphotransferase, EC 2.7.1.1, 2.7.1.2
   ITP + GLUM => H+ + IDP + D-Glucosamine phosphate  (cytosol)
   Genes: JASUZV010000005_1_82
   KEGG R01964; MetaNetX MNXR105330

16. dATP:D-glucosamine 6-phosphotransferase, EC 2.7.1.1, 2.7.1.2
   dATP + GLUM => H+ + D-Glucosamine phosphate + dADP  (cytosol)
   Genes: JASUZV010000005_1_82
   KEGG R01965; MetaNetX MNXR105331

17. ATP:D-hexose 6-phosphotransferase, EC 2.7.1.1, 2.7.1.2
   ATP + D-Hexose => ADP + D-Hexose 6-phosphate  (cytosol)
   Genes: JASUZV010000005_1_82
   KEGG R02848; MetaNetX MNXR107773

18. ITP:D-hexose 6-phosphotransferase, EC 2.7.1.1, 2.7.1.2
   ITP + D-Hexose => IDP + D-Hexose 6-phosphate  (cytosol)
   Genes: JASUZV010000005_1_82
   KEGG R02849; MetaNetX MNXR107774

19. dATP:D-hexose 6-phosphotransferase, EC 2.7.1.1, 2.7.1.2
   dATP + D-Hexose => dADP + D-Hexose 6-phosphate  (cytosol)
   Genes: JASUZV010000005_1_82
   KEGG R02850; MetaNetX MNXR107775

20. ATP:D-hexose 6-phosphotransferase, EC 2.7.1.1, 2.7.1.2
   ATP + Sorbitol => H+ + ADP + Sorbitol 6-phosphate  (cytosol)
   Genes: JASUZV010000005_1_82
   KEGG R02865; MetaNetX MNXR107786

21. ITP:D-hexose 6-phosphotransferase, EC 2.7.1.1, 2.7.1.2
   ITP + Sorbitol => H+ + IDP + Sorbitol 6-phosphate  (cytosol)
   Genes: JASUZV010000005_1_82
   KEGG R02867; MetaNetX MNXR107788

22. dATP:D-hexose 6-phosphotransferase, EC 2.7.1.1, 2.7.1.2
   dATP + Sorbitol => H+ + dADP + Sorbitol 6-phosphate  (cytosol)
   Genes: JASUZV010000005_1_82
   KEGG R02868; MetaNetX MNXR107789

23. alpha-D-Hexose 1-phosphate 1,6-phosphomutase, EC 5.4.2.2
   alpha-D-Hexose 1-phosphate <=> alpha-D-Hexose 6-phosphate  (cytosol)
   Genes: JASUZV010000001_1_78
   KEGG R03319; MetaNetX MNXR108091

24. ITP:D-glucose 6-phosphotransferase, EC 2.7.1.1, 2.7.1.2
   ITP + ALPHA-D-GLUCOSE => H+ + IDP + 6-O-phosphonato-alpha-D-glucopyranose  (cytosol)
   Genes: JASUZV010000005_1_82

25. ITP:D-glucose 6-phosphotransferase, EC 2.7.1.1, 2.7.1.2
   beta-D-Glucose + ITP => H+ + IDP + beta-D-Glucose 6-phosphate  (cytosol)
   Genes: JASUZV010000005_1_82

26. ATP:D-fructose 6-phosphotransferase, EC 2.7.1.1, 2.7.1.2
   ATP + D-Fructose => H+ + ADP + 6-O-phosphonato-beta-D-fructofuranose  (cytosol)
   Genes: JASUZV010000005_1_82

27. ITP:D-fructose 6-phosphotransferase, EC 2.7.1.1, 2.7.1.2
   ITP + D-Fructose => H+ + IDP + 6-O-phosphonato-beta-D-fructofuranose  (cytosol)
   Genes: JASUZV010000005_1_82

28. D-Ribose 1,5-phosphomutase, EC 5.4.2.7
   Ribose 1-phosphate <=> alpha-D-Ribose 5-phosphate  (cytosol)
   Genes: JASUZV010000001_1_78 or JASUZV010000003_1_48

29. dATP:D-glucose 6-phosphotransferase, EC 2.7.1.1, 2.7.1.2
   dATP + ALPHA-D-GLUCOSE => H+ + dADP + 6-O-phosphonato-alpha-D-glucopyranose  (cytosol)
   Genes: JASUZV010000005_1_82

30. dATP:D-glucose 6-phosphotransferase, EC 2.7.1.1, 2.7.1.2
   beta-D-Glucose + dATP => H+ + dADP + beta-D-Glucose 6-phosphate  (cytosol)
   Genes: JASUZV010000005_1_82

31. dATP:D-fructose 6-phosphotransferase, EC 2.7.1.1, 2.7.1.2
   D-Fructose + dATP => H+ + dADP + 6-O-phosphonato-beta-D-fructofuranose  (cytosol)
   Genes: JASUZV010000005_1_82

32. ATP:D-mannose 6-phosphotransferase, EC 2.7.1.1, 2.7.1.2
   ATP + ALPHA-D-MANNOSE => H+ + ADP + D-mannose-6-phosphate  (cytosol)
   Genes: JASUZV010000005_1_82

33. ATP:D-mannose 6-phosphotransferase, EC 2.7.1.1, 2.7.1.2
   ATP + beta-D-Mannose => H+ + ADP + D-mannose-6-phosphate  (cytosol)
   Genes: JASUZV010000005_1_82

34. ITP:D-mannose 6-phosphotransferase, EC 2.7.1.1, 2.7.1.2
   ITP + ALPHA-D-MANNOSE => H+ + IDP + D-mannose-6-phosphate  (cytosol)
   Genes: JASUZV010000005_1_82

35. ITP:D-mannose 6-phosphotransferase, EC 2.7.1.1, 2.7.1.2
   ITP + beta-D-Mannose => H+ + IDP + D-mannose-6-phosphate  (cytosol)
   Genes: JASUZV010000005_1_82

36. dATP:D-mannose 6-phosphotransferase, EC 2.7.1.1, 2.7.1.2
   dATP + ALPHA-D-MANNOSE => H+ + D-mannose-6-phosphate + dADP  (cytosol)
   Genes: JASUZV010000005_1_82

37. dATP:D-mannose 6-phosphotransferase, EC 2.7.1.1, 2.7.1.2
   dATP + beta-D-Mannose => H+ + D-mannose-6-phosphate + dADP  (cytosol)
   Genes: JASUZV010000005_1_82

38. ATP:alpha-D-glucose 6-phosphotransferase, EC 2.7.1.1, 2.7.1.2
   ATP + ALPHA-D-GLUCOSE => H+ + ADP + 6-O-phosphonato-alpha-D-glucopyranose  (cytosol)
   Genes: JASUZV010000005_1_82

39. ATP:D-glucosamine 6-phosphotransferase, EC 2.7.1.1, 2.7.1.2
   ATP + beta-D-Glucosamine => H+ + ADP + D-Glucosamine phosphate  (cytosol)
   Genes: JASUZV010000005_1_82

40. ITP:D-glucosamine 6-phosphotransferase, EC 2.7.1.1, 2.7.1.2
   ITP + beta-D-Glucosamine => H+ + IDP + D-Glucosamine phosphate  (cytosol)
   Genes: JASUZV010000005_1_82

41. dATP:D-glucosamine 6-phosphotransferase, EC 2.7.1.1, 2.7.1.2
   dATP + beta-D-Glucosamine => H+ + D-Glucosamine phosphate + dADP  (cytosol)
   Genes: JASUZV010000005_1_82

42. ATP:D-fructose 6-phosphotransferase, EC 2.7.1.1, 2.7.1.2
   ATP + FRUCTOSE => H+ + ADP + 6-O-phosphonato-beta-D-fructofuranose  (cytosol)
   Genes: JASUZV010000005_1_82

Genes: JASUZV010000005_1_82, JASUZV010000001_1_78, JASUZV010000003_1_48

Subsystem: glucose and glucose-1-phosphate degradation